Path2Models BMID000000140985: Benzoxazinoid biosynthesis
Organism: Sorangium cellulosum (strain So ce56)
1 reaction and 1 gene.
The model assigns no subsystems; reactions are grouped by the KEGG pathway of their KEGG reaction, so a group may be only a fragment of its pathway. Arrows are two-way because the pipeline did not curate directions.

reaction | equation | compartment | EC | gene rule | PMID
(1S,2R)-1-C-(indol-3-yl)glycerol 3-phosphate D-glyceraldehyde-3-phosphate-lyase | indole + D-glyceraldehyde 3-phosphate ⇌ (1S,2R)-1-C-(indol-3-yl)glycerol 3-phosphate(2-) | intracellular | 4.1.2.8, 4.2.1.20 | sce1103 | -